L_lactis_310 (DriesClose/Validation-PaRMMoSaHN): L-arabinose degradation II
Organism: an organism or community that the file does not name
27 reactions and 5 genes.

reaction | equation | compartment | EC | gene rule | PMID
Glycerol:NAD+ oxidoreductase | NAD + Glycerol ⇌ H+ + NADH + D-Glyceraldehyde | cytosol | 1.1.1.1 | MAHDIM_01965 or MAHDIM_02315 or MAHDIM_10890 or MAHDIM_12250 | -
Glycerol:NADP+ oxidoreductase | NADP + Glycerol ⇌ H+ + NADPH + D-Glyceraldehyde | cytosol | 1.1.1.2 | MAHDIM_01965 or MAHDIM_02315 or MAHDIM_10890 or MAHDIM_12250 | -
Xylitol:NADP+ oxidoreductase | NADP + Xylitol ⇌ H+ + NADPH + Xylose | cytosol | 1.1.1.21, 1.1.1.139 | MAHDIM_01965 or MAHDIM_02315 or MAHDIM_10890 | -
L-Arabitol:NAD+ 1-oxidoreductase | NAD + L-Lyxitol ⇌ H+ + NADH + L-Arabinose | cytosol | 1.1.1.21, 1.1.1.139 | MAHDIM_01965 or MAHDIM_02315 or MAHDIM_10890 | -
L-Arabitol:NADP+ 1-oxidoreductase | NADP + L-Lyxitol ⇌ H+ + NADPH + L-Arabinose | cytosol | 1.1.1.21, 1.1.1.139 | MAHDIM_01965 or MAHDIM_02315 or MAHDIM_10890 | -
D-Glucitol:NADP+ 1-oxidoreductase | NADP + Sorbitol ⇌ H+ + D-Glucose + NADPH | cytosol | 1.1.1.21, 1.1.1.139 | MAHDIM_01965 or MAHDIM_02315 or MAHDIM_10890 | -
L-arabinitol:NAD+ 4-oxidoreductase (L-xylulose-forming) | NAD + L-Lyxitol ⇌ H+ + NADH + L-Lyxulose | cytosol | 1.1.1.12 | MAHDIM_04620 | -
Propane-1,2-diol:NAD+ 1-oxidoreductase | NADP + 1,2-Propanediol ⇌ H+ + NADPH + Lactaldehyde | cytosol | 1.1.1.21, 1.1.1.139 | MAHDIM_01965 or MAHDIM_02315 or MAHDIM_10890 | -
Lactaldehyde:NAD+ 1-oxidoreductase | NAD + Lactaldehyde ⇌ H+ + NADH + 2-Oxopropanal | cytosol | 1.1.1.21, 1.1.1.139 | MAHDIM_01965 or MAHDIM_02315 or MAHDIM_10890 | -
(R)-Lactaldehyde:NAD+ oxidoreductase | NAD + D-Lactaldehyde ⇌ H+ + NADH + 2-Oxopropanal | cytosol | 1.1.1.78 | MAHDIM_01965 or MAHDIM_02315 or MAHDIM_10890 | -
Lactaldehyde:NAD+ 1-oxidoreductase | NAD + L-Lactaldehyde ⇌ H+ + NADH + 2-Oxopropanal | cytosol | 1.1.1.21, 1.1.1.139 | MAHDIM_01965 or MAHDIM_02315 or MAHDIM_10890 | -
Alditol:NAD+ 1-oxidoreductase | NAD + Alditol ⇌ H+ + NADH + Aldose | cytosol | 1.1.1.21, 1.1.1.139 | MAHDIM_01965 or MAHDIM_02315 or MAHDIM_10890 | -
Alditol:NADP+ 1-oxidoreductase | NADP + Alditol ⇌ H+ + NADPH + Aldose | cytosol | 1.1.1.21, 1.1.1.139 | MAHDIM_01965 or MAHDIM_02315 or MAHDIM_10890 | -
galactitol:NAD+ 1-oxidoreductase | H+ + NADH + Galactose ⇌ NAD + Dulcose | cytosol | 1.1.1.21, 1.1.1.139 | MAHDIM_01965 or MAHDIM_02315 or MAHDIM_10890 | -
galactitol:NADP+ 1-oxidoreductase | H+ + NADPH + Galactose ⇌ NADP + Dulcose | cytosol | 1.1.1.21, 1.1.1.139 | MAHDIM_01965 or MAHDIM_02315 or MAHDIM_10890 | -
galactitol:NAD+ 1-oxidoreductase | H+ + NADH + beta D-Galactose ⇌ NAD + Dulcose | cytosol | 1.1.1.21, 1.1.1.139 | MAHDIM_01965 or MAHDIM_02315 or MAHDIM_10890 | -
galactitol:NAD+ 1-oxidoreductase | H+ + NADH + alpha-D-Galactose ⇌ NAD + Dulcose | cytosol | 1.1.1.21, 1.1.1.139 | MAHDIM_01965 or MAHDIM_02315 or MAHDIM_10890 | -
galactitol:NADP+ 1-oxidoreductase | H+ + NADPH + beta D-Galactose ⇌ NADP + Dulcose | cytosol | 1.1.1.21, 1.1.1.139 | MAHDIM_01965 or MAHDIM_02315 or MAHDIM_10890 | -
galactitol:NADP+ 1-oxidoreductase | H+ + NADPH + alpha-D-Galactose ⇌ NADP + Dulcose | cytosol | 1.1.1.21, 1.1.1.139 | MAHDIM_01965 or MAHDIM_02315 or MAHDIM_10890 | -
xylitol:NADP+ oxidoreductase | NADP + Xylitol ⇌ H+ + NADPH + alpha-D-Xylose | cytosol | 1.1.1.21, 1.1.1.139 | MAHDIM_01965 or MAHDIM_02315 or MAHDIM_10890 | -
xylitol:NADP+ oxidoreductase | NADP + Xylitol ⇌ H+ + NADPH + beta-D-Xylose | cytosol | 1.1.1.21, 1.1.1.139 | MAHDIM_01965 or MAHDIM_02315 or MAHDIM_10890 | -
L-Arabitol:NAD+ 1-oxidoreductase | NAD + L-Lyxitol ⇌ H+ + NADH + beta-L-Arabinose | cytosol | 1.1.1.21, 1.1.1.139 | MAHDIM_01965 or MAHDIM_02315 or MAHDIM_10890 | -
L-Arabitol:NADP+ 1-oxidoreductase | NADP + L-Lyxitol ⇌ H+ + NADPH + beta-L-Arabinose | cytosol | 1.1.1.21, 1.1.1.139 | MAHDIM_01965 or MAHDIM_02315 or MAHDIM_10890 | -
L-Arabitol:NAD+ 1-oxidoreductase | NAD + L-Lyxitol ⇌ H+ + NADH + alpha-L-Arabinose | cytosol | 1.1.1.21, 1.1.1.139 | MAHDIM_01965 or MAHDIM_02315 or MAHDIM_10890 | -
L-Arabitol:NADP+ 1-oxidoreductase | NADP + L-Lyxitol ⇌ H+ + NADPH + alpha-L-Arabinose | cytosol | 1.1.1.21, 1.1.1.139 | MAHDIM_01965 or MAHDIM_02315 or MAHDIM_10890 | -
Propane-1,2-diol:NAD+ 1-oxidoreductase | NADP + (2S)-propane-1,2-diol ⇌ H+ + NADPH + L-Lactaldehyde | cytosol | 1.1.1.21, 1.1.1.139 | MAHDIM_01965 or MAHDIM_02315 or MAHDIM_10890 | -
Propane-1,2-diol:NAD+ 1-oxidoreductase | NADP + (R)-1,2-Propanediol ⇌ H+ + NADPH + D-Lactaldehyde | cytosol | 1.1.1.21, 1.1.1.139 | MAHDIM_01965 or MAHDIM_02315 or MAHDIM_10890 | -